GCA_025148125.1 (dienerlab/2026_strain_course): siroheme biosynthesis
Organism: an organism or community that the file does not name
3 reactions and 1 gene.

1. S-Adenosyl-L-methionine:uroporphyrin-III C-methyltransferase, EC 2.1.1.107
   2 S-Adenosyl-L-methionine + UroporphyrinogenIII <-> H+ + 2 S-Adenosyl-homocysteine + Precorrin 2  (cytosol)
   Genes: CP102267_1_1407

2. S-adenosyl-L-methionine:uroporphyrinogen-III C-methyltransferase, EC 2.1.1.107
   S-Adenosyl-L-methionine + UroporphyrinogenIII <-> H+ + S-Adenosyl-homocysteine + Precorrin 1  (cytosol)
   Genes: CP102267_1_1407

3. S-adenosyl-L-methionine:precorrin-1 C-methyltransferase, EC 2.1.1.107
   S-Adenosyl-L-methionine + Precorrin 1 <-> S-Adenosyl-homocysteine + Precorrin 2  (cytosol)
   Genes: CP102267_1_1407